Metabolic pathways - Rhodoferax ferrireducens (part 1 of 9)
KEGG pathway rfr01100
Organism: Rhodoferax ferrireducens (Prokaryotes > Bacteria > Betaproteobacteria > Rhodoferax)
Projected from a reference pathway through KEGG orthologs, so not all of it need apply to this organism.
Class: Pathway map

## Fatty acid biosynthesis, elongation (module M00083, complete in this genome)
1) Acetyl-[acyl-carrier protein] + Malonyl-[acyl-carrier protein] <=> Acetoacetyl-[acp]. Acetyl-[acyl-carrier protein] + Malonyl-[acyl-carrier protein] <=> Acetoacetyl-[acp] + CO2 + Acyl-carrier protein (R04355, EC 2.3.1.179, 2.3.1.41). Catalysed by 3-oxoacyl-[acyl-carrier-protein] synthase I: Rfer_3977, Rfer_3984; 3-oxoacyl-[acyl-carrier-protein] synthase II: Rfer_1734, Rfer_3139, Rfer_3999, Rfer_4001.
2) Acetoacetyl-[acp] <=> (3R)-3-Hydroxybutanoyl-[acyl-carrier protein]. (3R)-3-Hydroxybutanoyl-[acyl-carrier protein] + NADP+ <=> Acetoacetyl-[acp] + NADPH + H+ (R04533, EC 1.1.1.100). Catalysed by 3-oxoacyl-[acyl-carrier protein] reductase: Rfer_1638, Rfer_1732, Rfer_3195, Rfer_3586, Rfer_3994, Rfer_4047.
3) (3R)-3-Hydroxybutanoyl-[acyl-carrier protein] <=> But-2-enoyl-[acyl-carrier protein]. (3R)-3-Hydroxybutanoyl-[acyl-carrier protein] <=> But-2-enoyl-[acyl-carrier protein] + H2O (R04428, EC 4.2.1.59). Catalysed by 3-hydroxyacyl-[acyl-carrier-protein] dehydratase: Rfer_1999, Rfer_4002.
4) But-2-enoyl-[acyl-carrier protein] <=> Butyryl-[acp]. Butyryl-[acp] + NAD+ <=> But-2-enoyl-[acyl-carrier protein] + NADH + H+ (R04429, EC 1.3.1.9). Catalysed by enoyl-[acyl-carrier protein] reductase I: Rfer_2127. Alternatively: Butyryl-[acp] + NADP+ <=> But-2-enoyl-[acyl-carrier protein] + NADPH + H+ (R04430, EC 1.3.1.10). Catalysed by enoyl-[acyl-carrier protein] reductase I: Rfer_2127.
5) Butyryl-[acp] + Malonyl-[acyl-carrier protein] <=> 3-Oxohexanoyl-[acp]. Butyryl-[acp] + Malonyl-[acyl-carrier protein] <=> 3-Oxohexanoyl-[acp] + CO2 + Acyl-carrier protein (R04952, EC 2.3.1.179, 2.3.1.41). Catalysed by 3-oxoacyl-[acyl-carrier-protein] synthase I: Rfer_3977, Rfer_3984; 3-oxoacyl-[acyl-carrier-protein] synthase II: Rfer_1734, Rfer_3139, Rfer_3999, Rfer_4001.
6) 3-Oxohexanoyl-[acp] <=> (3R)-3-Hydroxyhexanoyl-[acyl-carrier protein]. (3R)-3-Hydroxyhexanoyl-[acyl-carrier protein] + NADP+ <=> 3-Oxohexanoyl-[acp] + NADPH + H+ (R04953, EC 1.1.1.100). Catalysed by 3-oxoacyl-[acyl-carrier protein] reductase: Rfer_1638, Rfer_1732, Rfer_3195, Rfer_3586, Rfer_3994, Rfer_4047.
7) (3R)-3-Hydroxyhexanoyl-[acyl-carrier protein] <=> trans-Hex-2-enoyl-[acp]. (3R)-3-Hydroxyhexanoyl-[acyl-carrier protein] <=> trans-Hex-2-enoyl-[acp] + H2O (R04954, EC 4.2.1.59). Catalysed by 3-hydroxyacyl-[acyl-carrier-protein] dehydratase: Rfer_1999, Rfer_4002.
8) trans-Hex-2-enoyl-[acp] <=> Hexanoyl-[acp]. Hexanoyl-[acp] + NAD+ <=> trans-Hex-2-enoyl-[acp] + NADH + H+ (R04955, EC 1.3.1.9). Catalysed by enoyl-[acyl-carrier protein] reductase I: Rfer_2127. Alternatively: Hexanoyl-[acp] + NADP+ <=> trans-Hex-2-enoyl-[acp] + NADPH + H+ (R04956, EC 1.3.1.10). Catalysed by enoyl-[acyl-carrier protein] reductase I: Rfer_2127.
9) Hexanoyl-[acp] + Malonyl-[acyl-carrier protein] <=> 3-Oxooctanoyl-[acp]. Hexanoyl-[acp] + Malonyl-[acyl-carrier protein] <=> 3-Oxooctanoyl-[acp] + CO2 + Acyl-carrier protein (R04957, EC 2.3.1.179, 2.3.1.41). Catalysed by 3-oxoacyl-[acyl-carrier-protein] synthase I: Rfer_3977, Rfer_3984; 3-oxoacyl-[acyl-carrier-protein] synthase II: Rfer_1734, Rfer_3139, Rfer_3999, Rfer_4001.
10) 3-Oxooctanoyl-[acp] <=> (3R)-3-Hydroxyoctanoyl-[acyl-carrier protein]. (3R)-3-Hydroxyoctanoyl-[acyl-carrier protein] + NADP+ <=> 3-Oxooctanoyl-[acp] + NADPH + H+ (R04536, EC 1.1.1.100). Catalysed by 3-oxoacyl-[acyl-carrier protein] reductase: Rfer_1638, Rfer_1732, Rfer_3195, Rfer_3586, Rfer_3994, Rfer_4047.
11) (3R)-3-Hydroxyoctanoyl-[acyl-carrier protein] <=> trans-Oct-2-enoyl-[acp]. (3R)-3-Hydroxyoctanoyl-[acyl-carrier protein] <=> trans-Oct-2-enoyl-[acp] + H2O (R04537, EC 4.2.1.59). Catalysed by 3-hydroxyacyl-[acyl-carrier-protein] dehydratase: Rfer_1999, Rfer_4002.
12) trans-Oct-2-enoyl-[acp] <=> Octanoyl-[acp]. Octanoyl-[acp] + NAD+ <=> trans-Oct-2-enoyl-[acp] + NADH + H+ (R04958, EC 1.3.1.9). Catalysed by enoyl-[acyl-carrier protein] reductase I: Rfer_2127. Alternatively: Octanoyl-[acp] + NADP+ <=> trans-Oct-2-enoyl-[acp] + NADPH + H+ (R04959, EC 1.3.1.10). Catalysed by enoyl-[acyl-carrier protein] reductase I: Rfer_2127.
13) Octanoyl-[acp] + Malonyl-[acyl-carrier protein] <=> 3-Oxodecanoyl-[acp]. Octanoyl-[acp] + Malonyl-[acyl-carrier protein] <=> 3-Oxodecanoyl-[acp] + CO2 + Acyl-carrier protein (R04960, EC 2.3.1.179, 2.3.1.41). Catalysed by 3-oxoacyl-[acyl-carrier-protein] synthase I: Rfer_3977, Rfer_3984; 3-oxoacyl-[acyl-carrier-protein] synthase II: Rfer_1734, Rfer_3139, Rfer_3999, Rfer_4001.
14) 3-Oxodecanoyl-[acp] <=> (3R)-3-Hydroxydecanoyl-[acyl-carrier protein]. (3R)-3-Hydroxydecanoyl-[acyl-carrier protein] + NADP+ <=> 3-Oxodecanoyl-[acp] + NADPH (R04534, EC 1.1.1.100). Catalysed by 3-oxoacyl-[acyl-carrier protein] reductase: Rfer_1638, Rfer_1732, Rfer_3195, Rfer_3586, Rfer_3994, Rfer_4047.
15) (3R)-3-Hydroxydecanoyl-[acyl-carrier protein] <=> trans-Dec-2-enoyl-[acp]. (3R)-3-Hydroxydecanoyl-[acyl-carrier protein] <=> trans-Dec-2-enoyl-[acp] + H2O (R04535, EC 4.2.1.59). Catalysed by 3-hydroxyacyl-[acyl-carrier-protein] dehydratase: Rfer_1999, Rfer_4002.
16) trans-Dec-2-enoyl-[acp] <=> Decanoyl-[acp]. Decanoyl-[acp] + NAD+ <=> trans-Dec-2-enoyl-[acp] + NADH + H+ (R04961, EC 1.3.1.9). Catalysed by enoyl-[acyl-carrier protein] reductase I: Rfer_2127. Alternatively: Decanoyl-[acp] + NADP+ <=> trans-Dec-2-enoyl-[acp] + NADPH + H+ (R04962, EC 1.3.1.10). Catalysed by enoyl-[acyl-carrier protein] reductase I: Rfer_2127.
17) Decanoyl-[acp] + Malonyl-[acyl-carrier protein] <=> 3-Oxododecanoyl-[acp]. Decanoyl-[acp] + Malonyl-[acyl-carrier protein] <=> 3-Oxododecanoyl-[acp] + CO2 + Acyl-carrier protein (R04963, EC 2.3.1.179, 2.3.1.41). Catalysed by 3-oxoacyl-[acyl-carrier-protein] synthase I: Rfer_3977, Rfer_3984; 3-oxoacyl-[acyl-carrier-protein] synthase II: Rfer_1734, Rfer_3139, Rfer_3999, Rfer_4001.
18) 3-Oxododecanoyl-[acp] <=> (3R)-3-Hydroxydodecanoyl-[acyl-carrier protein]. (3R)-3-Hydroxydodecanoyl-[acyl-carrier protein] + NADP+ <=> 3-Oxododecanoyl-[acp] + NADPH + H+ (R04964, EC 1.1.1.100). Catalysed by 3-oxoacyl-[acyl-carrier protein] reductase: Rfer_1638, Rfer_1732, Rfer_3195, Rfer_3586, Rfer_3994, Rfer_4047.
19) (3R)-3-Hydroxydodecanoyl-[acyl-carrier protein] <=> trans-Dodec-2-enoyl-[acp]. (3R)-3-Hydroxydodecanoyl-[acyl-carrier protein] <=> trans-Dodec-2-enoyl-[acp] + H2O (R04965, EC 4.2.1.59). Catalysed by 3-hydroxyacyl-[acyl-carrier-protein] dehydratase: Rfer_1999, Rfer_4002.
20) trans-Dodec-2-enoyl-[acp] <=> Dodecanoyl-[acyl-carrier protein]. Dodecanoyl-[acyl-carrier protein] + NAD+ <=> trans-Dodec-2-enoyl-[acp] + NADH + H+ (R04724, EC 1.3.1.9). Catalysed by enoyl-[acyl-carrier protein] reductase I: Rfer_2127. Alternatively: Dodecanoyl-[acyl-carrier protein] + NADP+ <=> trans-Dodec-2-enoyl-[acp] + NADPH + H+ (R04725, EC 1.3.1.10). Catalysed by enoyl-[acyl-carrier protein] reductase I: Rfer_2127.
21) Dodecanoyl-[acyl-carrier protein] + Malonyl-[acyl-carrier protein] <=> 3-Oxotetradecanoyl-[acp]. Dodecanoyl-[acyl-carrier protein] + Malonyl-[acyl-carrier protein] <=> 3-Oxotetradecanoyl-[acp] + CO2 + Acyl-carrier protein (R04726, EC 2.3.1.179, 2.3.1.41). Catalysed by 3-oxoacyl-[acyl-carrier-protein] synthase I: Rfer_3977, Rfer_3984; 3-oxoacyl-[acyl-carrier-protein] synthase II: Rfer_1734, Rfer_3139, Rfer_3999, Rfer_4001.
22) 3-Oxotetradecanoyl-[acp] <=> (3R)-3-Hydroxytetradecanoyl-[acyl-carrier protein]. (3R)-3-Hydroxytetradecanoyl-[acyl-carrier protein] + NADP+ <=> 3-Oxotetradecanoyl-[acp] + NADPH + H+ (R04566, EC 1.1.1.100). Catalysed by 3-oxoacyl-[acyl-carrier protein] reductase: Rfer_1638, Rfer_1732, Rfer_3195, Rfer_3586, Rfer_3994, Rfer_4047.
23) (3R)-3-Hydroxytetradecanoyl-[acyl-carrier protein] <=> trans-Tetradec-2-enoyl-[acp]. (3R)-3-Hydroxytetradecanoyl-[acyl-carrier protein] <=> trans-Tetradec-2-enoyl-[acp] + H2O (R04568, EC 4.2.1.59). Catalysed by 3-hydroxyacyl-[acyl-carrier-protein] dehydratase: Rfer_1999, Rfer_4002.
24) trans-Tetradec-2-enoyl-[acp] <=> Tetradecanoyl-[acp]. Tetradecanoyl-[acp] + NAD+ <=> trans-Tetradec-2-enoyl-[acp] + NADH + H+ (R04966, EC 1.3.1.9). Catalysed by enoyl-[acyl-carrier protein] reductase I: Rfer_2127. Alternatively: Tetradecanoyl-[acp] + NADP+ <=> trans-Tetradec-2-enoyl-[acp] + NADPH + H+ (R04967, EC 1.3.1.10). Catalysed by enoyl-[acyl-carrier protein] reductase I: Rfer_2127.
25) Tetradecanoyl-[acp] + Malonyl-[acyl-carrier protein] <=> 3-Oxohexadecanoyl-[acp]. Tetradecanoyl-[acp] + Malonyl-[acyl-carrier protein] <=> 3-Oxohexadecanoyl-[acp] + CO2 + Acyl-carrier protein (R04968, EC 2.3.1.179, 2.3.1.41). Catalysed by 3-oxoacyl-[acyl-carrier-protein] synthase I: Rfer_3977, Rfer_3984; 3-oxoacyl-[acyl-carrier-protein] synthase II: Rfer_1734, Rfer_3139, Rfer_3999, Rfer_4001.
26) 3-Oxohexadecanoyl-[acp] <=> (3R)-3-Hydroxypalmitoyl-[acyl-carrier protein]. (3R)-3-Hydroxypalmitoyl-[acyl-carrier protein] + NADP+ <=> 3-Oxohexadecanoyl-[acp] + NADPH + H+ (R04543, EC 1.1.1.100). Catalysed by 3-oxoacyl-[acyl-carrier protein] reductase: Rfer_1638, Rfer_1732, Rfer_3195, Rfer_3586, Rfer_3994, Rfer_4047.
27) (3R)-3-Hydroxypalmitoyl-[acyl-carrier protein] <=> trans-Hexadec-2-enoyl-[acp]. (3R)-3-Hydroxypalmitoyl-[acyl-carrier protein] <=> trans-Hexadec-2-enoyl-[acp] + H2O (R04544, EC 4.2.1.59). Catalysed by 3-hydroxyacyl-[acyl-carrier-protein] dehydratase: Rfer_1999, Rfer_4002.
28) trans-Hexadec-2-enoyl-[acp] <=> Hexadecanoyl-[acp]. Hexadecanoyl-[acp] + NAD+ <=> trans-Hexadec-2-enoyl-[acp] + NADH + H+ (R04969, EC 1.3.1.9). Catalysed by enoyl-[acyl-carrier protein] reductase I: Rfer_2127. Alternatively: Hexadecanoyl-[acp] + NADP+ <=> trans-Hexadec-2-enoyl-[acp] + NADPH + H+ (R04970, EC 1.3.1.10). Catalysed by enoyl-[acyl-carrier protein] reductase I: Rfer_2127.

## beta-Oxidation (module M00087, complete in this genome)
1) Palmitoyl-CoA <=> trans-Hexadec-2-enoyl-CoA. Palmitoyl-CoA + FAD <=> trans-Hexadec-2-enoyl-CoA + FADH2 (R01279, EC 1.3.8.7, 1.3.8.8). Catalysed by acyl-CoA dehydrogenase: Rfer_0062, Rfer_1019, Rfer_3328, Rfer_3506, Rfer_3689, Rfer_4207; long-chain-acyl-CoA dehydrogenase: Rfer_0994, Rfer_2752.
2) trans-Hexadec-2-enoyl-CoA <=> (S)-3-Hydroxyhexadecanoyl-CoA. (S)-3-Hydroxyhexadecanoyl-CoA <=> trans-Hexadec-2-enoyl-CoA + H2O (R04738, EC 4.2.1.17). Catalysed by enoyl-CoA hydratase: Rfer_1573; 3-hydroxyacyl-CoA dehydrogenase / enoyl-CoA hydratase / 3-hydroxybutyryl-CoA epimerase: Rfer_2754.
3) (S)-3-Hydroxyhexadecanoyl-CoA <=> 3-Oxopalmitoyl-CoA. (S)-3-Hydroxyhexadecanoyl-CoA + NAD+ <=> 3-Oxopalmitoyl-CoA + NADH + H+ (R04737, EC 1.1.1.35). Catalysed by 3-hydroxyacyl-CoA dehydrogenase / enoyl-CoA hydratase / 3-hydroxybutyryl-CoA epimerase: Rfer_2754; 3-hydroxyacyl-CoA dehydrogenase: Rfer_2386, Rfer_2595, Rfer_3517.
4) 3-Oxopalmitoyl-CoA <=> Tetradecanoyl-CoA + Acetyl-CoA. Tetradecanoyl-CoA + Acetyl-CoA <=> CoA + 3-Oxopalmitoyl-CoA (R03991, EC 2.3.1.16). Catalysed by acetyl-CoA acyltransferase: Rfer_3516, Rfer_4205.
5) Tetradecanoyl-CoA <=> trans-Tetradec-2-enoyl-CoA. Tetradecanoyl-CoA + FAD <=> trans-Tetradec-2-enoyl-CoA + FADH2 (R03990, EC 1.3.8.7, 1.3.8.8). Catalysed by acyl-CoA dehydrogenase: Rfer_0062, Rfer_1019, Rfer_3328, Rfer_3506, Rfer_3689, Rfer_4207; long-chain-acyl-CoA dehydrogenase: Rfer_0994, Rfer_2752.
6) trans-Tetradec-2-enoyl-CoA <=> (S)-3-Hydroxytetradecanoyl-CoA. (S)-3-Hydroxytetradecanoyl-CoA <=> trans-Tetradec-2-enoyl-CoA + H2O (R04740, EC 4.2.1.17). Catalysed by enoyl-CoA hydratase: Rfer_1573; 3-hydroxyacyl-CoA dehydrogenase / enoyl-CoA hydratase / 3-hydroxybutyryl-CoA epimerase: Rfer_2754.
7) (S)-3-Hydroxytetradecanoyl-CoA <=> 3-Oxotetradecanoyl-CoA. (S)-3-Hydroxytetradecanoyl-CoA + NAD+ <=> 3-Oxotetradecanoyl-CoA + NADH (R04739, EC 1.1.1.35). Catalysed by 3-hydroxyacyl-CoA dehydrogenase / enoyl-CoA hydratase / 3-hydroxybutyryl-CoA epimerase: Rfer_2754; 3-hydroxyacyl-CoA dehydrogenase: Rfer_2386, Rfer_2595, Rfer_3517.
8) 3-Oxotetradecanoyl-CoA <=> Lauroyl-CoA + Acetyl-CoA. Lauroyl-CoA + Acetyl-CoA <=> CoA + 3-Oxotetradecanoyl-CoA (R03858, EC 2.3.1.16). Catalysed by acetyl-CoA acyltransferase: Rfer_3516, Rfer_4205.
9) Lauroyl-CoA <=> 2-trans-Dodecenoyl-CoA. Lauroyl-CoA + FAD <=> 2-trans-Dodecenoyl-CoA + FADH2 (R03857, EC 1.3.8.7, 1.3.8.8). Catalysed by acyl-CoA dehydrogenase: Rfer_0062, Rfer_1019, Rfer_3328, Rfer_3506, Rfer_3689, Rfer_4207; long-chain-acyl-CoA dehydrogenase: Rfer_0994, Rfer_2752.
10) 2-trans-Dodecenoyl-CoA <=> (S)-3-Hydroxydodecanoyl-CoA. (S)-3-Hydroxydodecanoyl-CoA <=> 2-trans-Dodecenoyl-CoA + H2O (R04170, EC 4.2.1.17). Catalysed by enoyl-CoA hydratase: Rfer_1573; 3-hydroxyacyl-CoA dehydrogenase / enoyl-CoA hydratase / 3-hydroxybutyryl-CoA epimerase: Rfer_2754.
11) (S)-3-Hydroxydodecanoyl-CoA <=> 3-Oxododecanoyl-CoA. (S)-3-Hydroxydodecanoyl-CoA + NAD+ <=> 3-Oxododecanoyl-CoA + NADH + H+ (R04741, EC 1.1.1.35). Catalysed by 3-hydroxyacyl-CoA dehydrogenase / enoyl-CoA hydratase / 3-hydroxybutyryl-CoA epimerase: Rfer_2754; 3-hydroxyacyl-CoA dehydrogenase: Rfer_2386, Rfer_2595, Rfer_3517.
12) 3-Oxododecanoyl-CoA <=> Decanoyl-CoA + Acetyl-CoA. Decanoyl-CoA + Acetyl-CoA <=> CoA + 3-Oxododecanoyl-CoA (R04742, EC 2.3.1.16). Catalysed by acetyl-CoA acyltransferase: Rfer_3516, Rfer_4205.
13) Decanoyl-CoA <=> trans-Dec-2-enoyl-CoA. Decanoyl-CoA + FAD <=> trans-Dec-2-enoyl-CoA + FADH2 (R04754, EC 1.3.8.7, 1.3.8.8). Catalysed by acyl-CoA dehydrogenase: Rfer_0062, Rfer_1019, Rfer_3328, Rfer_3506, Rfer_3689, Rfer_4207; long-chain-acyl-CoA dehydrogenase: Rfer_0994, Rfer_2752.
14) trans-Dec-2-enoyl-CoA <=> (S)-Hydroxydecanoyl-CoA. (S)-Hydroxydecanoyl-CoA <=> trans-Dec-2-enoyl-CoA + H2O (R04744, EC 4.2.1.17). Catalysed by enoyl-CoA hydratase: Rfer_1573; 3-hydroxyacyl-CoA dehydrogenase / enoyl-CoA hydratase / 3-hydroxybutyryl-CoA epimerase: Rfer_2754.
15) (S)-Hydroxydecanoyl-CoA <=> 3-Oxodecanoyl-CoA. (S)-Hydroxydecanoyl-CoA + NAD+ <=> 3-Oxodecanoyl-CoA + NADH + H+ (R04743, EC 1.1.1.35). Catalysed by 3-hydroxyacyl-CoA dehydrogenase: Rfer_2386, Rfer_2595, Rfer_3517.
16) 3-Oxodecanoyl-CoA <=> Octanoyl-CoA + Acetyl-CoA. Octanoyl-CoA + Acetyl-CoA <=> CoA + 3-Oxodecanoyl-CoA (R03778, EC 2.3.1.16). Catalysed by acetyl-CoA acyltransferase: Rfer_3516, Rfer_4205.
17) Octanoyl-CoA <=> trans-Oct-2-enoyl-CoA. Octanoyl-CoA + FAD <=> trans-Oct-2-enoyl-CoA + FADH2 (R03777, EC 1.3.8.7, 1.3.8.8). Catalysed by acyl-CoA dehydrogenase: Rfer_0062, Rfer_1019, Rfer_3328, Rfer_3506, Rfer_3689, Rfer_4207; long-chain-acyl-CoA dehydrogenase: Rfer_0994, Rfer_2752.
18) trans-Oct-2-enoyl-CoA <=> (S)-3-Hydroxyoctanoyl-CoA. (S)-3-Hydroxyoctanoyl-CoA <=> trans-Oct-2-enoyl-CoA + H2O (R04746, EC 4.2.1.17). Catalysed by enoyl-CoA hydratase: Rfer_1573; 3-hydroxyacyl-CoA dehydrogenase / enoyl-CoA hydratase / 3-hydroxybutyryl-CoA epimerase: Rfer_2754.
19) (S)-3-Hydroxyoctanoyl-CoA <=> 3-Oxooctanoyl-CoA. (S)-3-Hydroxyoctanoyl-CoA + NAD+ <=> 3-Oxooctanoyl-CoA + NADH + H+ (R04745, EC 1.1.1.35). Catalysed by 3-hydroxyacyl-CoA dehydrogenase / enoyl-CoA hydratase / 3-hydroxybutyryl-CoA epimerase: Rfer_2754; 3-hydroxyacyl-CoA dehydrogenase: Rfer_2386, Rfer_2595, Rfer_3517.
20) 3-Oxooctanoyl-CoA <=> Hexanoyl-CoA + Acetyl-CoA. Hexanoyl-CoA + Acetyl-CoA <=> CoA + 3-Oxooctanoyl-CoA (R04747, EC 2.3.1.16). Catalysed by acetyl-CoA acyltransferase: Rfer_3516, Rfer_4205.
21) Hexanoyl-CoA <=> trans-Hex-2-enoyl-CoA. Hexanoyl-CoA + FAD <=> trans-Hex-2-enoyl-CoA + FADH2 (R04751, EC 1.3.8.1, 1.3.8.7, 1.3.8.8). Catalysed by butyryl-CoA dehydrogenase: Rfer_3838; acyl-CoA dehydrogenase: Rfer_0062, Rfer_1019, Rfer_3328, Rfer_3506, Rfer_3689, Rfer_4207; long-chain-acyl-CoA dehydrogenase: Rfer_0994, Rfer_2752.
22) trans-Hex-2-enoyl-CoA <=> (S)-Hydroxyhexanoyl-CoA. (S)-Hydroxyhexanoyl-CoA <=> trans-Hex-2-enoyl-CoA + H2O (R04749, EC 4.2.1.17). Catalysed by enoyl-CoA hydratase: Rfer_1573; 3-hydroxyacyl-CoA dehydrogenase / enoyl-CoA hydratase / 3-hydroxybutyryl-CoA epimerase: Rfer_2754.
23) (S)-Hydroxyhexanoyl-CoA <=> 3-Oxohexanoyl-CoA. (S)-Hydroxyhexanoyl-CoA + NAD+ <=> 3-Oxohexanoyl-CoA + NADH + H+ (R04748, EC 1.1.1.35). Catalysed by 3-hydroxyacyl-CoA dehydrogenase / enoyl-CoA hydratase / 3-hydroxybutyryl-CoA epimerase: Rfer_2754; 3-hydroxyacyl-CoA dehydrogenase: Rfer_2386, Rfer_2595, Rfer_3517.
24) 3-Oxohexanoyl-CoA <=> Butanoyl-CoA + Acetyl-CoA. Acetyl-CoA + Butanoyl-CoA <=> CoA + 3-Oxohexanoyl-CoA (R01177, EC 2.3.1.16, 2.3.1.9). Catalysed by acetyl-CoA C-acetyltransferase: Rfer_0272, Rfer_1000, Rfer_1871, Rfer_2273, Rfer_2385, Rfer_2561, Rfer_2594, Rfer_2753, Rfer_3283, Rfer_3839; acetyl-CoA acyltransferase: Rfer_3516, Rfer_4205.
25) Butanoyl-CoA <=> Crotonoyl-CoA. Butanoyl-CoA + FAD <=> FADH2 + Crotonoyl-CoA (R01175, EC 1.3.8.1, 1.3.8.7). Catalysed by butyryl-CoA dehydrogenase: Rfer_3838; acyl-CoA dehydrogenase: Rfer_0062, Rfer_1019, Rfer_3328, Rfer_3506, Rfer_3689, Rfer_4207.
26) Crotonoyl-CoA <=> (S)-3-Hydroxybutanoyl-CoA. (S)-3-Hydroxybutanoyl-CoA <=> Crotonoyl-CoA + H2O (R03026, EC 4.2.1.17). Catalysed by enoyl-CoA hydratase: Rfer_1573; 3-hydroxyacyl-CoA dehydrogenase / enoyl-CoA hydratase / 3-hydroxybutyryl-CoA epimerase: Rfer_2754.
27) (S)-3-Hydroxybutanoyl-CoA <=> Acetoacetyl-CoA. (S)-3-Hydroxybutanoyl-CoA + NAD+ <=> Acetoacetyl-CoA + NADH + H+ (R01975, EC 1.1.1.35). Catalysed by 3-hydroxyacyl-CoA dehydrogenase / enoyl-CoA hydratase / 3-hydroxybutyryl-CoA epimerase: Rfer_2754; 3-hydroxyacyl-CoA dehydrogenase: Rfer_2386, Rfer_2595, Rfer_3517.
28) Acetoacetyl-CoA <=> Acetyl-CoA. 2 Acetyl-CoA <=> CoA + Acetoacetyl-CoA (R00238, EC 2.3.1.16, 2.3.1.9). Catalysed by acetyl-CoA C-acetyltransferase: Rfer_0272, Rfer_1000, Rfer_1871, Rfer_2273, Rfer_2385, Rfer_2561, Rfer_2594, Rfer_2753, Rfer_3283, Rfer_3839; acetyl-CoA acyltransferase: Rfer_3516, Rfer_4205.

## Citrate cycle (TCA cycle, Krebs cycle) (module M00009, complete in this genome)
1) Acetyl-CoA + Oxaloacetate <=> Citrate. Citrate + CoA <=> Acetyl-CoA + H2O + Oxaloacetate (R00351, EC 2.3.3.1). Catalysed by citrate synthase: Rfer_1796.
2) Citrate <=> Isocitrate. Citrate <=> cis-Aconitate + H2O (R01325, EC 4.2.1.3). Catalysed by aconitate hydratase: Rfer_2366; aconitate hydratase 2 / 2-methylisocitrate dehydratase: Rfer_1806. Then: Isocitrate <=> cis-Aconitate + H2O (R01900, EC 4.2.1.3). Catalysed by aconitate hydratase: Rfer_2366; aconitate hydratase 2 / 2-methylisocitrate dehydratase: Rfer_1806. Alternatively: Citrate <=> Isocitrate (R01324, EC 4.2.1.3). Catalysed by aconitate hydratase: Rfer_2366; aconitate hydratase 2 / 2-methylisocitrate dehydratase: Rfer_1806.
3) Isocitrate <=> 2-Oxoglutarate. Isocitrate + NADP+ <=> Oxalosuccinate + NADPH + H+ (R01899, EC 1.1.1.42). Catalysed by isocitrate dehydrogenase: Rfer_2761. Then: Oxalosuccinate <=> 2-Oxoglutarate + CO2 (R00268, EC 1.1.1.42). Catalysed by isocitrate dehydrogenase: Rfer_2761. Alternatively: Isocitrate + NADP+ <=> 2-Oxoglutarate + CO2 + NADPH + H+ (R00267, EC 1.1.1.42). Catalysed by isocitrate dehydrogenase: Rfer_2761. Alternatively: Isocitrate + NAD+ <=> 2-Oxoglutarate + CO2 + NADH + H+ (R00709, EC 1.1.1.41). Catalysed by isocitrate dehydrogenase (NAD+): Rfer_2380, Rfer_2411.
4) 2-Oxoglutarate + Enzyme N6-(lipoyl)lysine => [Dihydrolipoyllysine-residue succinyltransferase] S-succinyldihydrolipoyllysine. 2-Oxoglutarate + Thiamin diphosphate <=> 3-Carboxy-1-hydroxypropyl-ThPP + CO2 (R00621, EC 1.2.4.2). Catalysed by 2-oxoglutarate dehydrogenase E1 component: Rfer_2321. Then: 3-Carboxy-1-hydroxypropyl-ThPP + Enzyme N6-(lipoyl)lysine <=> [Dihydrolipoyllysine-residue succinyltransferase] S-succinyldihydrolipoyllysine + Thiamin diphosphate (R03316, EC 1.2.4.2). Catalysed by 2-oxoglutarate dehydrogenase E1 component: Rfer_2321. Alternatively: 2-Oxoglutarate + Enzyme N6-(lipoyl)lysine <=> [Dihydrolipoyllysine-residue succinyltransferase] S-succinyldihydrolipoyllysine + CO2 (R01700, EC 1.2.4.2). Catalysed by 2-oxoglutarate dehydrogenase E1 component: Rfer_2321.
5) [Dihydrolipoyllysine-residue succinyltransferase] S-succinyldihydrolipoyllysine => Succinyl-CoA + Enzyme N6-(dihydrolipoyl)lysine. Succinyl-CoA + Enzyme N6-(dihydrolipoyl)lysine <=> CoA + [Dihydrolipoyllysine-residue succinyltransferase] S-succinyldihydrolipoyllysine (R02570, EC 2.3.1.61). Catalysed by 2-oxoglutarate dehydrogenase E2 component (dihydrolipoamide succinyltransferase): Rfer_2320.
6) Enzyme N6-(dihydrolipoyl)lysine <=> Enzyme N6-(lipoyl)lysine. Enzyme N6-(dihydrolipoyl)lysine + NAD+ <=> Enzyme N6-(lipoyl)lysine + NADH + H+ (R07618, EC 1.8.1.4). Catalysed by dihydrolipoyl dehydrogenase: Rfer_0181, Rfer_2214, Rfer_2319.
* Alternative to steps 4-5: 2-Oxoglutarate <=> Succinyl-CoA. 2 Reduced ferredoxin + Succinyl-CoA + CO2 + 2 H+ <=> 2 Oxidized ferredoxin + 2-Oxoglutarate + CoA (R01197, EC 1.2.7.11, 1.2.7.3). Catalysed by 2-oxoglutarate/2-oxoacid ferredoxin oxidoreductase subunit alpha: Rfer_2799; 2-oxoglutarate/2-oxoacid ferredoxin oxidoreductase subunit beta: Rfer_2798.
7) Succinyl-CoA <=> Succinate. ATP + Succinate + CoA <=> ADP + Orthophosphate + Succinyl-CoA (R00405, EC 6.2.1.5). Catalysed by succinyl-CoA synthetase alpha subunit: Rfer_3944; succinyl-CoA synthetase beta subunit: Rfer_3945. Alternatively: Succinyl-CoA + Acetate <=> Acetyl-CoA + Succinate (R10343, EC 2.8.3.18). Catalysed by succinyl-CoA:acetate CoA-transferase: Rfer_1216.
8) Succinate <=> Fumarate. Quinone + Succinate <=> Hydroquinone + Fumarate (R02164, EC 1.3.5.1). Catalysed by succinate dehydrogenase flavoprotein subunit: Rfer_1799; succinate dehydrogenase iron-sulfur subunit: Rfer_1798; succinate dehydrogenase cytochrome b subunit: Rfer_1801; succinate dehydrogenase membrane anchor subunit: Rfer_1800.
9) Fumarate <=> (S)-Malate. (S)-Malate <=> Fumarate + H2O (R01082, EC 4.2.1.2). Catalysed by fumarate hydratase, class I: Rfer_2583; fumarate hydratase, class II: Rfer_2365.
10) (S)-Malate <=> Oxaloacetate. (S)-Malate + NAD+ <=> Oxaloacetate + NADH + H+ (R00342, EC 1.1.1.37). Catalysed by malate dehydrogenase: Rfer_1803, Rfer_2403.

## Reductive pentose phosphate cycle (Calvin cycle) (module M00165, complete in this genome)
1) CO2 + D-Ribulose 1,5-bisphosphate <=> 3-Phospho-D-glycerate. D-Ribulose 1,5-bisphosphate + CO2 + H2O <=> 2 3-Phospho-D-glycerate (R00024, EC 4.1.1.39). Catalysed by ribulose-bisphosphate carboxylase large chain: Rfer_1391.
2) 3-Phospho-D-glycerate <=> 3-Phospho-D-glyceroyl phosphate. ATP + 3-Phospho-D-glycerate <=> ADP + 3-Phospho-D-glyceroyl phosphate (R01512, EC 2.7.2.3). Catalysed by phosphoglycerate kinase: Rfer_3690.
3) 3-Phospho-D-glyceroyl phosphate <=> D-Glyceraldehyde 3-phosphate. D-Glyceraldehyde 3-phosphate + Orthophosphate + NAD+ <=> 3-Phospho-D-glyceroyl phosphate + NADH + H+ (R01061, EC 1.2.1.12). Catalysed by glyceraldehyde 3-phosphate dehydrogenase (phosphorylating): Rfer_4111.
4) D-Glyceraldehyde 3-phosphate <=> Glycerone phosphate (R01015, EC 5.3.1.1). Catalysed by triosephosphate isomerase (TIM): Rfer_1491.
5) D-Glyceraldehyde 3-phosphate + Glycerone phosphate <=> D-Fructose 1,6-bisphosphate. D-Fructose 1,6-bisphosphate <=> Glycerone phosphate + D-Glyceraldehyde 3-phosphate (R01068, EC 4.1.2.13). Catalysed by fructose-bisphosphate aldolase, class II: Rfer_0204.
6) D-Fructose 1,6-bisphosphate <=> D-Fructose 6-phosphate. D-Fructose 1,6-bisphosphate + H2O <=> D-Fructose 6-phosphate + Orthophosphate (R00762, EC 3.1.3.11). Catalysed by fructose-1,6-bisphosphatase I / sedoheptulose-1,7-bisphosphatase: Rfer_1393; fructose-1,6-bisphosphatase I: Rfer_2704.
7) D-Fructose 6-phosphate + D-Glyceraldehyde 3-phosphate <=> D-Erythrose 4-phosphate + D-Xylulose 5-phosphate (R01067, EC 2.2.1.1). Catalysed by transketolase: Rfer_4112.
8) D-Erythrose 4-phosphate + Glycerone phosphate <=> Sedoheptulose 1,7-bisphosphate. Sedoheptulose 1,7-bisphosphate <=> Glycerone phosphate + D-Erythrose 4-phosphate (R01829, EC 4.1.2.13). Catalysed by fructose-bisphosphate aldolase, class II: Rfer_0204.
9) From the product of step 7: D-Erythrose 4-phosphate + D-Fructose 6-phosphate <=> Sedoheptulose 7-phosphate + D-Glyceraldehyde 3-phosphate. Sedoheptulose 7-phosphate + D-Glyceraldehyde 3-phosphate <=> D-Erythrose 4-phosphate + D-Fructose 6-phosphate (R08575, EC 2.2.1.2). Catalysed by transaldolase: Rfer_1126.
10) From the product of step 8: Sedoheptulose 1,7-bisphosphate <=> Sedoheptulose 7-phosphate. Sedoheptulose 1,7-bisphosphate + H2O <=> Sedoheptulose 7-phosphate + Orthophosphate (R01845, EC 3.1.3.11, 3.1.3.37). Catalysed by fructose-1,6-bisphosphatase I / sedoheptulose-1,7-bisphosphatase: Rfer_1393.
11) Sedoheptulose 7-phosphate + D-Glyceraldehyde 3-phosphate <=> D-Ribose 5-phosphate + D-Xylulose 5-phosphate (R01641, EC 2.2.1.1). Catalysed by transketolase: Rfer_4112.
12) D-Ribose 5-phosphate <=> D-Ribulose 5-phosphate (R01056, EC 5.3.1.6). Catalysed by ribose 5-phosphate isomerase A: Rfer_2206.
13) From the product of step 11: D-Xylulose 5-phosphate <=> D-Ribulose 5-phosphate. D-Ribulose 5-phosphate <=> D-Xylulose 5-phosphate (R01529, EC 5.1.3.1). Catalysed by ribulose-phosphate 3-epimerase: Rfer_0532.
14) D-Ribulose 5-phosphate <=> D-Ribulose 1,5-bisphosphate. ATP + D-Ribulose 5-phosphate <=> ADP + D-Ribulose 1,5-bisphosphate (R01523, EC 2.7.1.19). Catalysed by phosphoribulokinase: Rfer_1392.

## Tetrahydrofolate biosynthesis, GTP => THF (module M00126, complete in this genome)
1) GTP <=> Formamidopyrimidine nucleoside triphosphate. GTP + H2O <=> Formamidopyrimidine nucleoside triphosphate (R00428, EC 3.5.4.16). Catalysed by GTP cyclohydrolase IA: Rfer_1301.
2) Formamidopyrimidine nucleoside triphosphate <=> 2,5-Diaminopyrimidine nucleoside triphosphate. Formamidopyrimidine nucleoside triphosphate + H2O <=> 2,5-Diaminopyrimidine nucleoside triphosphate + Formate (R05046, EC 3.5.4.16). Catalysed by GTP cyclohydrolase IA: Rfer_1301.
3) 2,5-Diaminopyrimidine nucleoside triphosphate <=> 2,5-Diamino-6-(5'-triphosphoryl-3',4'-trihydroxy-2'-oxopentyl)-amino-4-oxopyrimidine (R05048, EC 3.5.4.16). Catalysed by GTP cyclohydrolase IA: Rfer_1301.
4) 2,5-Diamino-6-(5'-triphosphoryl-3',4'-trihydroxy-2'-oxopentyl)-amino-4-oxopyrimidine <=> 7,8-Dihydroneopterin 3'-triphosphate. 7,8-Dihydroneopterin 3'-triphosphate + H2O <=> 2,5-Diamino-6-(5'-triphosphoryl-3',4'-trihydroxy-2'-oxopentyl)-amino-4-oxopyrimidine (R04639, EC 3.5.4.16). Catalysed by GTP cyclohydrolase IA: Rfer_1301.
5) 7,8-Dihydroneopterin 3'-triphosphate <=> Dihydroneopterin phosphate. 7,8-Dihydroneopterin 3'-triphosphate + H2O <=> Dihydroneopterin phosphate + Diphosphate (R04638, EC 3.6.1.67). Catalysed by dihydroneopterin triphosphate diphosphatase: Rfer_1298.
6) Dihydroneopterin phosphate <=> 7,8-Dihydroneopterin. Reaction R04621. No gene is listed for this step.
* Alternative to steps 5-6: 7,8-Dihydroneopterin 3'-triphosphate <=> 7,8-Dihydroneopterin. 7,8-Dihydroneopterin 3'-triphosphate + 3 H2O <=> 7,8-Dihydroneopterin + 3 Orthophosphate (R04620, EC 3.1.3.1). Catalysed by alkaline phosphatase D: Rfer_1326.
7) 7,8-Dihydroneopterin <=> 6-(Hydroxymethyl)-7,8-dihydropterin. 7,8-Dihydroneopterin <=> Glycolaldehyde + 6-(Hydroxymethyl)-7,8-dihydropterin (R03504, EC 4.1.2.25). Catalysed by 7,8-dihydroneopterin aldolase/epimerase/oxygenase: Rfer_0814.
8) 6-(Hydroxymethyl)-7,8-dihydropterin <=> 6-Hydroxymethyl-7,8-dihydropterin diphosphate. ATP + 6-(Hydroxymethyl)-7,8-dihydropterin <=> AMP + 6-Hydroxymethyl-7,8-dihydropterin diphosphate (R03503, EC 2.7.6.3). Catalysed by 2-amino-4-hydroxy-6-hydroxymethyldihydropteridine diphosphokinase: Rfer_2508.
9) From the product of step 7: 6-(Hydroxymethyl)-7,8-dihydropterin <=> Dihydropteroate. 6-(Hydroxymethyl)-7,8-dihydropterin + 4-Aminobenzoate <=> Dihydropteroate + H2O (R03066, EC 2.5.1.15). Catalysed by dihydropteroate synthase: Rfer_2012.
10) From the product of step 8: 6-Hydroxymethyl-7,8-dihydropterin diphosphate <=> Dihydropteroate. 6-Hydroxymethyl-7,8-dihydropterin diphosphate + 4-Aminobenzoate <=> Diphosphate + Dihydropteroate (R03067, EC 2.5.1.15). Catalysed by dihydropteroate synthase: Rfer_2012.
11) Dihydropteroate <=> Dihydrofolate. ATP + Dihydropteroate + L-Glutamate <=> ADP + Orthophosphate + Dihydrofolate (R02237, EC 6.3.2.12, 6.3.2.17). Catalysed by dihydrofolate synthase / folylpolyglutamate synthase: Rfer_2686.
